Synthesis and degradation of ketone bodies in Streptococcus suis D9
Subsystem of Path2Models BMID000000142756, a genome-scale metabolic model of Streptococcus suis D9. It holds 2 reactions and 2 genes.
The model assigns no subsystems; reactions are grouped by the KEGG pathway of their KEGG reaction, so a group may be only a fragment of its pathway. Arrows are two-way because the pipeline did not curate directions.

1. acetyl-CoA:acetoacetyl-CoA C-acetyltransferase (thioester-hydrolysing, carboxymethyl-forming) (MNXR2982_i), EC 2.3.3.10, 4.1.3.5
   H(+) + CoA + (3S)-3-hydroxy-3-methylglutaryl-CoA(5-) <-> acetoacetyl-CoA(4-) + H2O + acetyl-CoA(4-)  (intracellular)
   Genes: SSUD9_1650

2. Acetyl-CoA:acetyl-CoA C-acetyltransferase (MNXR341_i), EC 2.3.1.16, 2.3.1.9
   CoA + acetoacetyl-CoA(4-) <-> 2 acetyl-CoA(4-)  (intracellular)
   Genes: SSUD9_1649

Genes: SSUD9_1649, SSUD9_1650